Cardiolipin Biosynthesis CL(i-15:0/i-16:0/i-16:0/18:0) (PW604423)

Organism: Bos taurus
Category: Metabolic
Propagated by homology from PW465899

Description:
Cardiolipin (CL) is an important component of the inner mitochondrial membrane where it constitutes about 20% of the total lipid composition. It is essential for the optimal function of numerous enzymes that are involved in mitochondrial energy metabolism (Wikipedia). Cardiolipin biosynthesis occurs mainly in the mitochondria, but there also exists an alternative synthesis route for CDP-diacylglycerol that takes place in the endoplasmic reticulum. This second route may supplement this pathway. All membrane-localized enzymes are coloured dark green in the image. First, dihydroxyacetone phosphate (or glycerone phosphate) from glycolysis is used by the cytosolic enzyme glycerol-3-phosphate dehydrogenase [NAD(+)] to synthesize sn-glycerol 3-phosphate. Second, the mitochondrial outer membrane enzyme glycerol-3-phosphate acyltransferase esterifies an acyl-group to the sn-1 position of sn-glycerol 3-phosphate to form 1-acyl-sn-glycerol 3-phosphate (lysophosphatidic acid or LPA). Third, the enzyme 1-acyl-sn-glycerol-3-phosphate acyltransferase converts LPA into phosphatidic acid (PA or 1,2-diacyl-sn-glycerol 3-phosphate) by esterifying an acyl-group to the sn-2 position of the glycerol backbone. PA is then transferred to the inner mitochondrial membrane to continue cardiolipin synthesis. Fourth, magnesium-dependent phosphatidate cytidylyltransferase catalyzes the conversion of PA into CDP-diacylglycerol. Fifth, CDP-diacylglycerol--glycerol-3-phosphate 3-phosphatidyltransferase synthesizes phosphatidylglycerophosphate (PGP). Sixth, phosphatidylglycerophosphatase and protein-tyrosine phosphatase dephosphorylates PGP to form phosphatidylglycerol (PG). Last, cardiolipin synthase catalyzes the synthesis of cardiolipin by transferring a phosphatidyl group from a second CDP-diacylglycerol to PG. It requires a divalent metal cation cofactor.

Reactions among these elements:
1. Dihydroxyacetone phosphate + NADH => Glycerol 3-phosphate + NAD; enzyme: Glycerol-3-phosphate dehydrogenase [NAD(+)], cytoplasmic (GPD1)
2. Isopentadecanoyl-CoA + Glycerol 3-phosphate => Coenzyme A + LysoPA(i-15:0/0:0); enzyme: Glycerol-3-phosphate acyltransferase

Proteins:
Glycerol-3-phosphate dehydrogenase [NAD(+)], cytoplasmic (GPD1, Q5EA88); Glycerol-3-phosphate dehydrogenase [NAD(+)], cytoplasmic (GPD1, Q2HJE6); Phosphatidate cytidylyltransferase 2 (CDS2, A0JNC1); CDP-diacylglycerol--glycerol-3-phosphate 3-phosphatidyltransferase, mitochondrial (PGS1, Q2KJ28); Glycerol-3-phosphate acyltransferase; 1-Acyl-sn-glycerol-3-phosphate acyltransferase epsilon; Phosphatidylglycerophosphatase and protein-tyrosine phosphatase 1; Cardiolipin synthase

Genes in the diagram:
GPAM, AGPAT4, PTPMT1, CRLS1

Metabolites:
CDP-DG(i-15:0/i-16:0); Coenzyme A; Cytidine monophosphate; Cytidine triphosphate; Dihydroxyacetone phosphate; Glycerol 3-phosphate; Hydrogen Ion; Isohexadecanoyl-CoA; Isopentadecanoyl-CoA; LysoPA(i-15:0/0:0); NAD; NADH; PG(16:0/16:0); Phosphate; Pyrophosphate; Water